Inositol phosphate metabolism - Rickettsia rickettsii Hauke
KEGG pathway rrh00562
Organism: Rickettsia rickettsii Hauke (Prokaryotes > Bacteria > Alphaproteobacteria > Rickettsia)
The steps and any description are KEGG's general ones. This genome's genes are matched to them by orthology.
Class: Metabolism > Carbohydrate metabolism

Reactions
* 1D-myo-Inositol 3-phosphate => myo-Inositol. 1D-myo-Inositol 3-phosphate + H2O <=> myo-Inositol + Orthophosphate (R01187, EC 3.1.3.25). Catalysed by myo-inositol-1(or 4)-monophosphatase: RPM_01815.
* Inositol 1-phosphate => myo-Inositol. Inositol 1-phosphate + H2O <=> myo-Inositol + Orthophosphate (R01185, EC 3.1.3.25). Catalysed by myo-inositol-1(or 4)-monophosphatase: RPM_01815.
* myo-Inositol 4-phosphate => myo-Inositol. myo-Inositol 4-phosphate + H2O <=> myo-Inositol + Orthophosphate (R01186, EC 3.1.3.25). Catalysed by myo-inositol-1(or 4)-monophosphatase: RPM_01815.
